One subsystem of EcanceriGB1 (maureencarey/paradigm), a genome-scale metabolic model of an organism or community that the file does not name: 4 reactions and 3 genes.
The model file names no subsystems; reactions are grouped by the subsystem or pathway that their identifiers have in BiGG, VMH, KEGG or MetaCyc, so a group may be only a fragment of its pathway.

1. GRTT2
   3-hydroxy-geranyl diphsophate + Isopentenyl diphosphate => 3-hydroxy-farnesyl diphosphate + Diphosphate  (cytosol)
   Genes: ECANGB1_1504-t39_1-p1
   MetaNetX MNXR100430

2. FRTT2
   3-hydroxy-farnesyl diphosphate + Isopentenyl diphosphate => 3-hydroxy-geranylgeranyl diphosphate + Diphosphate  (cytosol)
   Genes: ECANGB1_1504-t39_1-p1
   MetaNetX MNXR99651

3. AGAIAGT
   2,3-O-phytanyl-sn-glycero-1-phospho-myo-inositol + UDP-N-acetyl-D-glucosamine => N-Acetyl-D-glucosaminyl archaetidylinositol + H+ + UDP  (cytosol)
   Genes: ECANGB1_2486-t39_1-p1
   MetaNetX MNXR95524

4. CDP-Diacylglycerol synthetase (Saureus)
   CTP + H+ + 0.02 Phosphatidate (Saureus) => 0.02 CDPdiacylglycerol (Saureus) + Diphosphate  (cytosol)
   Genes: ECANGB1_306-t39_1-p1
   MetaNetX MNXR97170

Genes: ECANGB1_1504-t39_1-p1, ECANGB1_2486-t39_1-p1, ECANGB1_306-t39_1-p1

Subsystem: Lipid & Cell Wall Metabolism